A KEGG organism pathway
Organism: Corynebacterium pseudotuberculosis 258 (Prokaryotes > Bacteria > Actinomycetota > Corynebacterium)
Genes are placed on KEGG's reference pathway by orthology. The organism may not use every step.

Genes:
  CP258_08240: single-stranded DNA-binding protein [K03111]
  ssb (CP258_10495): single-stranded DNA-binding protein [K03111]
  recF (CP258_00020): DNA replication/repair protein RecF [K03629]
  recO (CP258_07795): DNA repair protein RecO [K03584]
  recR (CP258_00860): recombination protein RecR [K06187]
  recA (CP258_06495): recombinase RecA [K03553]
  polA (CP258_04860): DNA polymerase I [K02335; EC 2.7.7.7]
  ruvA (CP258_06085): Holliday junction branch migration protein RuvA [K03550]
  ruvB (CP258_06080): Holliday junction branch migration DNA helicase RuvB [K03551; EC 5.6.2.4]
  ruvC (CP258_06090): crossover junction endodeoxyribonuclease RuvC [K01159; EC 3.1.21.10]
  CP258_04780: DEAD/DEAH box helicase [K03655; EC 5.6.2.4]
  dnaE (CP258_07115): DNA polymerase III subunit alpha [K02337; EC 2.7.7.7]
  CP258_00015: DNA polymerase III subunit beta [K02338; EC 2.7.7.7]
  CP258_00850: DNA polymerase III subunit gamma and tau [K02343; EC 2.7.7.7]
  holA (CP258_08025): DNA polymerase III subunit delta [K02340; EC 2.7.7.7]
  CP258_01235: DNA polymerase III subunit delta' [K02341; EC 2.7.7.7]
  CP258_00905: DNA polymerase III subunit epsilon [K02342; EC 2.7.7.7]
  CP258_04520: 3'-5' exonuclease [K02342; EC 2.7.7.7]
  CP258_04670: 3'-5' exonuclease [K02342; EC 2.7.7.7]
  CP258_07080: DNA polymerase III subunit epsilon [K02342; EC 2.7.7.7]
  CP258_05815: primosomal protein N' [K04066; EC 5.6.2.4]

The pathway described above: Homologous recombination - Corynebacterium pseudotuberculosis 258
KEGG pathway coe03440
Class: Genetic Information Processing > Replication and repair
